# Valine, leucine and isoleucine biosynthesis - atc
KEGG pathway atc00290
Organism: atc
Projected from a reference pathway through KEGG orthologs, so not all of it need apply to this organism.
Only part of this genome's gene assignments is listed here.
Class: Metabolism > Amino acid metabolism

[Reactions]
  3-Methyl-2-oxobutanoic acid + Acetyl-CoA => alpha-Isopropylmalate. alpha-Isopropylmalate + CoA <=> Acetyl-CoA + 3-Methyl-2-oxobutanoic acid + H2O (R01213, EC 2.3.3.13). Catalysed by 2-isopropylmalate synthase: AGR_C_4114.
